Brucella melitensis 16M SEED model (ModelSEED/ProjectNotebooks): D-Galacturonate Utilization
Organism: Brucella melitensis
6 reactions and 6 genes.

1. D-Galacturonate ketol-isomerase, EC 5.3.1.12
   D-Galacturonate ⇌ D-Tagaturonate  (cytosol)
   Genes: peg.2536 and peg.2537

2. D-Altronate hydro-lyase, EC 4.2.1.7
   D-Altronate → H2O + 2-keto-3-deoxygluconate  (cytosol)
   Genes: peg.2545

3. ATP:2-dehydro-3-deoxy-D-gluconate 6-phosphotransferase, EC 2.7.1.45
   ATP + 2-keto-3-deoxygluconate ⇌ ADP + 2-Keto-3-deoxy-6-phosphogluconate  (cytosol)
   Genes: peg.1107

4. D-mannonate hydro-lyase, EC 4.2.1.8
   D-Mannonate → H2O + 2-keto-3-deoxygluconate  (cytosol)
   Genes: peg.2534

5. D-Glucuronate ketol-isomerase, EC 5.3.1.12
   Glucuronate ⇌ D-Fructuronate  (cytosol)
   Genes: peg.2536 and peg.2537

6. D-Mannonate:NAD+ 5-oxidoreductase, EC 1.1.1.57
   NAD + D-Mannonate ⇌ NADH + H+ + D-Fructuronate  (cytosol)
   Genes: peg.2538

Genes: peg.2536, peg.2537, peg.2545, peg.2534, peg.2538, peg.1107